Ostreococcus_'lucimarinus'_SEED_model (dengxiao01/model_contorl): C4 photosynthetic carbon assimilation cycle, PEPCK type
Organism: Ostreococcus sp. 'lucimarinus'
3 reactions.
The model file names no subsystems; reactions are grouped by the subsystem or pathway that their identifiers have in BiGG, VMH, KEGG or MetaCyc, so a group may be only a fragment of its pathway.

1. transport of PEP d0 (rxn27360_d0)
   Phosphoenolpyruvate [stroma_0] <=> Phosphoenolpyruvate [cytosol_0]
   Genes: unknown gene

2. transport of PEP m0 (rxn27360_m0)
   Phosphoenolpyruvate [mitochondria_0] <=> Phosphoenolpyruvate [cytosol_0]
   Genes: unknown gene

3. transport of PEP x0 (rxn27360_x0)
   Phosphoenolpyruvate [peroxisome_0] <=> Phosphoenolpyruvate [cytosol_0]
   Genes: unknown gene